AGORA2 Cutibacterium acnes HL020PA1: Miscellaneous
Organism: Cutibacterium acnes HL020PA1
13 reactions and 20 genes.

reaction | equation | compartment | EC | gene rule | PMID
AMDH: Amide hydrolase | Amide + Water <=> R total + Ammonium | cytosol | - | WP_002535126.1 | -
CSDPGS: cyclic 2,3-diphosphoglycerate synthase | 2,3-bisphosphonato-D-glycerate(5-) + ATP + proton <=> ADP + Cyclic 2,3-bisphospho-D-glycerate + hydrogenphosphate | cytosol | - | WP_002518734.1 or HMPREF9563_RS10150 | -
GLYALDPP: D-Glyceraldehyde 3-phosphate phosphatase | L-arginine + Glyceraldehyde 3-phosphate <=> proton + L-N2-(2-Carboxyethyl)arginine + hydrogenphosphate | cytosol | - | HMPREF9563_RS04250 or WP_002516796.1 | -
H2CO3D: Carboxylic Acid Dissociation | Carbon dioxide + Water <=> proton + Bicarbonate | cytosol | 4.2.1.1 | WP_002519738.1 or WP_002534996.1 | -
HMR_9492: Peptidylproline Cis-Trans-Isomerase | Peptidylproline-(Omega=0) <=> Peptidylproline-(Omega=180) | cytosol | 5.2.1.8 | WP_002524421.1 | -
OHNADOR: alcohol:NAD+ oxidoreductase | 2-Hydroxymethylnaphthalene + Nicotinamide adenine dinucleotide <=> 2-Naphthaldehyde + proton + Nicotinamide adenine dinucleotide - reduced | cytosol | - | HMPREF9563_RS03495 or WP_002534817.1 or HMPREF9563_RS07365 or HMPREF9563_RS08600 or HMPREF9563_RS11050 or WP_002515577.1 | -
OHOR: alcohol:NAD+ oxidoreductase | 1-Hydroxymethylnaphthalene + Nicotinamide adenine dinucleotide <=> 1-Naphthaldehyde + proton + Nicotinamide adenine dinucleotide - reduced | cytosol | - | HMPREF9563_RS08600 or WP_002534817.1 or HMPREF9563_RS03495 or HMPREF9563_RS07365 or WP_002515577.1 or HMPREF9563_RS11050 | -
PDT: NAD+:peptide-diphthamide N-(ADP-D-ribosyl)transferase | Nicotinamide adenine dinucleotide + Peptide diphthamide <=> proton + Nicotinamide + Peptide N-(ADP-D-ribosyl)diphthamide | cytosol | - | WP_002516498.1 or HMPREF9563_RS04915 | -
POHNADOR: primary_alcohol:NAD+ oxidoreductase | Primary alcohol + Nicotinamide adenine dinucleotide <=> Aldehyde + proton + Nicotinamide adenine dinucleotide - reduced | cytosol | - | HMPREF9563_RS08600 or HMPREF9563_RS07365 or WP_002534817.1 or HMPREF9563_RS03495 or WP_002515577.1 or HMPREF9563_RS11050 | -
PPH: [Acetyl-CoA carboxylase] phosphate phosphohydrolase | [Acetyl-CoA carboxylase] phosphate + Water <=> [Acetyl-CoA carboxylase] + proton + hydrogenphosphate | cytosol | - | WP_002514537.1 | -
PRDX: Peroxidase (Multiple Substrates) | Hydrogen peroxide + methanol => formaldehyde + 2 Water | cytosol | 1.11.1.21, 1.11.1.6, 1.11.1.7 | WP_002515777.1 or HMPREF9563_RS08960 | -
SOHOR: Secondary_alcohol:NAD+ oxidoreductase | Secondary alcohol + Nicotinamide adenine dinucleotide <=> proton + Ketone + Nicotinamide adenine dinucleotide - reduced | cytosol | - | WP_002515577.1 or HMPREF9563_RS11050 or HMPREF9563_RS08600 or WP_002534817.1 or HMPREF9563_RS07365 or HMPREF9563_RS03495 | -
UACPT: S-Adenosyl-L-methionine:tRNA-uridine 3-(3-amino-3-carboxypropyl)transferase | tRNA-Uridine + S-Adenosyl-L-methionine <=> 5-Methylthioadenosine + 5 proton + tRNA 3-(3-amino-3-carboxypropyl)-uridine | cytosol | - | HMPREF9563_RS01915 | -

Genes: WP_002535126.1, WP_002518734.1, HMPREF9563_RS10150, HMPREF9563_RS04250, WP_002516796.1, WP_002519738.1, WP_002534996.1, WP_002524421.1, HMPREF9563_RS03495, WP_002534817.1, HMPREF9563_RS07365, HMPREF9563_RS08600, HMPREF9563_RS11050, WP_002515577.1, WP_002516498.1, HMPREF9563_RS04915, WP_002514537.1, WP_002515777.1, HMPREF9563_RS08960, HMPREF9563_RS01915